One subsystem of blankName (saracardoso/Metabolic_Models), a genome-scale metabolic model of Homo sapiens: 8 reactions and 7 genes.

1. MAR03027
   L-carnitine [cytosol] + malonyl-carnitin [peroxisome] ⇌ L-carnitine [peroxisome] + malonyl-carnitin [cytosol]
   Evidence: PMID 14598172, 18406340, 6361812, 8132483, 1735445, 1988962, 2351134, 2355017, 7892212

2. MAR03028, EC 2.3.1.21
   CoA + malonyl-carnitin ⇌ L-carnitine + malonyl-CoA  (peroxisome)
   Genes: CPT1A or CPT1C or CPT1B
   Evidence: PMID 1735445, 1988962, 2355017, 6361812, 7892212

3. MAR03033
   L-carnitine [cytosol] + L-octanoylcarnitine [peroxisome] ⇌ L-carnitine [peroxisome] + L-octanoylcarnitine [cytosol]
   Genes: SLC25A20 or SLC25A29
   Evidence: PMID 14598172, 18406340, 6361812, 8132483, 1735445, 1988962, 2351134, 2355017, 7892212

4. MAR03034, EC 2.3.1.137
   CoA + L-octanoylcarnitine ⇌ L-carnitine + octanoyl-CoA  (peroxisome)
   Genes: CROT
   Evidence: PMID 1735445, 1988962, 2355017, 6361812, 7892212

5. MAR03035
   L-carnitine [cytosol] + O-propanoylcarnitine [peroxisome] ⇌ L-carnitine [peroxisome] + O-propanoylcarnitine [cytosol]
   Genes: SLC25A20 or SLC25A29

6. MAR03037, EC 2.3.1.137
   CoA + O-propanoylcarnitine ⇌ L-carnitine + propanoyl-CoA  (peroxisome)
   Genes: CRAT
   Evidence: PMID 2351134, 12562770

7. MAR03029
   L-carnitine [cytosol] + O-acetylcarnitine [peroxisome] → L-carnitine [peroxisome] + O-acetylcarnitine [cytosol]
   Genes: CRAT
   Evidence: PMID 14598172, 1735445, 18406340, 1988962, 2351134, 2355017, 6361812, 7892212, 8132483 Closed in the default model.

8. MAR03030, EC 2.3.1.7
   CoA + O-acetylcarnitine → acetyl-CoA + L-carnitine  (peroxisome)
   Genes: CRAT
   Evidence: PMID 2351134, 12562770, 14598172, 2351134, 6361812, 8132483 Closed in the default model.

Genes: CPT1A, CPT1C, CPT1B, CRAT, SLC25A20, SLC25A29, CROT

Subsystem: Carnitine shuttle (peroxisomal)